A KEGG organism pathway
Organism: Hyla sarda (Sardinian treefrog) (Eukaryotes > Animals > Amphibians > Anura)
Derived from the reference map by orthology, which does not show that the pathway is active here.
Only part of this genome's gene assignments is listed here.

Reaction sequence 1:
1. ADP => dADP. dADP + Thioredoxin disulfide + H2O <=> Thioredoxin + ADP (R02017, EC 1.17.4.1). Catalysed by ribonucleoside-diphosphate reductase subunit M1: RRM1 (130358147); ribonucleoside-diphosphate reductase subunit M2: RRM2B (130274322), RRM2 (130361326).
2. dADP <=> dATP. ATP + dADP <=> ADP + dATP (R01137, EC 2.7.4.6). Catalysed by nucleoside-diphosphate kinase: NME3 (130284061), 130284605, NME7 (130356525).
3. New starting compound: GDP => dGDP. dGDP + Thioredoxin disulfide + H2O <=> GDP + Thioredoxin (R02019, EC 1.17.4.1). Catalysed by ribonucleoside-diphosphate reductase subunit M1: RRM1; ribonucleoside-diphosphate reductase subunit M2: RRM2B, RRM2.
4. dGDP <=> dGTP. ATP + dGDP <=> ADP + dGTP (R01857, EC 2.7.4.6). Catalysed by nucleoside-diphosphate kinase: NME3, 130284605, NME7.
5. New starting compound: CDP => dCDP. dCDP + Thioredoxin disulfide + H2O <=> Thioredoxin + CDP (R02024, EC 1.17.4.1). Catalysed by ribonucleoside-diphosphate reductase subunit M1: RRM1; ribonucleoside-diphosphate reductase subunit M2: RRM2B, RRM2.
6. dCDP <=> dCTP. ATP + dCDP <=> ADP + dCTP (R02326, EC 2.7.4.6). Catalysed by nucleoside-diphosphate kinase: NME3, 130284605, NME7.
7. New starting compound: UDP <=> dUDP. dUDP + Thioredoxin disulfide + H2O <=> Thioredoxin + UDP (R02018, EC 1.17.4.1). Catalysed by ribonucleoside-diphosphate reductase subunit M1: RRM1; ribonucleoside-diphosphate reductase subunit M2: RRM2B, RRM2.
8. dUDP <=> dUTP. ATP + dUDP <=> ADP + dUTP (R02331, EC 2.7.4.6). Catalysed by nucleoside-diphosphate kinase: NME3, 130284605, NME7.

Reaction sequence 2:
1. IMP => N6-(1,2-Dicarboxyethyl)-AMP. GTP + IMP + L-Aspartate <=> GDP + Orthophosphate + N6-(1,2-Dicarboxyethyl)-AMP (R01135, EC 6.3.4.4). Catalysed by adenylosuccinate synthase: ADSS1 (130295121), ADSS2 (130362448).
2. N6-(1,2-Dicarboxyethyl)-AMP => AMP. N6-(1,2-Dicarboxyethyl)-AMP <=> Fumarate + AMP (R01083, EC 4.3.2.2). Catalysed by adenylosuccinate lyase: ADSL (130275717).
3. AMP <=> ADP. ATP + AMP <=> 2 ADP (R00127, EC 2.7.4.3). Catalysed by adenylate kinase: AK6 (130290990). Alternatively: Nucleoside triphosphate + AMP <=> NDP + ADP (R00333, EC 2.7.4.10). Catalysed by nucleoside-triphosphate--adenylate kinase: AK3 (130274201).
4. ADP <=> ATP. ATP + NDP <=> ADP + Nucleoside triphosphate (R00331, EC 2.7.4.6). Catalysed by nucleoside-diphosphate kinase: NME3, 130284605, NME7.

Reaction sequence 3:
1. UMP <=> UDP. ATP + UMP <=> ADP + UDP (R00158, EC 2.7.4.14). Catalysed by UMP-CMP kinase: CMPK1 (130282174).
2. UDP <=> UTP. ATP + UDP <=> ADP + UTP (R00156, EC 2.7.4.6). Catalysed by nucleoside-diphosphate kinase: NME3, 130284605, NME7.
3. UTP => CTP. ATP + UTP + Ammonia <=> ADP + Orthophosphate + CTP (R00571, EC 6.3.4.2). Catalysed by CTP synthase: CTPS1 (130356187), CTPS2 (130356980). Alternatively: ATP + UTP + L-Glutamine + H2O <=> ADP + Orthophosphate + CTP + L-Glutamate (R00573, EC 6.3.4.2). Catalysed by CTP synthase: CTPS1, CTPS2.
4. CTP <=> CDP. ATP + CDP <=> ADP + CTP (R00570, EC 2.7.4.6). Catalysed by nucleoside-diphosphate kinase: NME3, 130284605, NME7.

Reaction sequence 4 (genes listed for only part of it):
1. UDP <=> dUDP. Reaction R02018 (RRM1, RRM2B, RRM2), as in step 7 of reaction sequence 1.
2. dUDP <=> dUTP. Reaction R02331 (NME3, 130284605, NME7), as in step 8 of reaction sequence 1.
3. dUTP => dUMP. Reaction R02100.
4. dUMP => dTMP. Reaction R02101 or R06613.
5. dTMP => dTDP. ATP + dTMP <=> ADP + dTDP (R02094, EC 2.7.4.9). Catalysed by dTMP kinase: DTYMK (130361557).
6. dTDP <=> dTTP. ATP + dTDP <=> ADP + dTTP (R02093, EC 2.7.4.6). Catalysed by nucleoside-diphosphate kinase: NME3, 130284605, NME7.

Reaction sequence 5 (genes listed for only part of it):
1. IMP => Xanthosine 5'-phosphate. Reaction R01130.
2. Xanthosine 5'-phosphate => GMP. ATP + Xanthosine 5'-phosphate + Ammonia <=> AMP + Diphosphate + GMP (R01230, EC 6.3.5.2). Catalysed by GMP synthase (glutamine-hydrolysing): GMPS (130361694). Alternatively: ATP + Xanthosine 5'-phosphate + L-Glutamine + H2O <=> AMP + Diphosphate + GMP + L-Glutamate (R01231, EC 6.3.5.2). Catalysed by GMP synthase (glutamine-hydrolysing): GMPS.
3. GMP <=> GDP. Reaction R00332.
4. GDP <=> GTP. ATP + GDP <=> ADP + GTP (R00330, EC 2.7.4.6). Catalysed by nucleoside-diphosphate kinase: NME3, 130284605, NME7.

Further reactions:
* IMP => Inosine. IMP + H2O <=> Inosine + Orthophosphate (R01126, EC 3.1.3.5). Catalysed by 5'-nucleotidase: NT5C2 (130281915), NT5M (130283968), NT5C1A (130355864), NT5C1B (130361370), 130368052.
* AMP => Adenosine. AMP + H2O <=> Adenosine + Orthophosphate (R00183, EC 3.1.3.5). Catalysed by 5'-nucleotidase: NT5C2, NT5M, NT5C1A, NT5C1B, 130368052.
* Hypoxanthine => Xanthine. Hypoxanthine + NAD+ + H2O <=> Xanthine + NADH + H+ (R01768, EC 1.17.1.4). Catalysed by xanthine dehydrogenase/oxidase: XDH (130363134).
* Hypoxanthine => Xanthine. Hypoxanthine + Oxygen + H2O <=> Xanthine + Hydrogen peroxide (R01769, EC 1.17.3.2). Catalysed by xanthine dehydrogenase/oxidase: XDH.
* GMP => Guanosine. GMP + H2O <=> Guanosine + Orthophosphate (R01227, EC 3.1.3.5). Catalysed by 5'-nucleotidase: NT5C2, NT5M, NT5C1A, NT5C1B, 130368052.
* Adenine <=> AMP. AMP + Diphosphate <=> Adenine + 5-Phospho-alpha-D-ribose 1-diphosphate (R00190, EC 2.4.2.7). Catalysed by adenine phosphoribosyltransferase: APRT (130276541).
* Hypoxanthine => IMP. IMP + Diphosphate <=> Hypoxanthine + 5-Phospho-alpha-D-ribose 1-diphosphate (R01132, EC 2.4.2.8). Catalysed by hypoxanthine phosphoribosyltransferase: HPRT1 (130290720).
* GDP => GMP. GDP + H2O <=> GMP + Orthophosphate (R00328, EC 3.6.1.6). Catalysed by soluble calcium-activated nucleotidase 1: CANT1 (130297798); ectonucleoside triphosphate diphosphohydrolase 4: ENTPD4 (130368015).
* GMP => IMP. IMP + Ammonia + NADP+ <=> GMP + NADPH + H+ (R01134, EC 1.7.1.7). Catalysed by GMP reductase: GMPR (130273835), GMPR2 (130276415).
* Deoxyguanosine => dGMP. ATP + Deoxyguanosine <=> ADP + dGMP (R01967, EC 2.7.1.113). Catalysed by deoxycitidine/deoxyadenosine/deoxyguanosine kinase: 130282845, DCK (130304043).
* dGMP => Deoxyguanosine. dGMP + H2O <=> Deoxyguanosine + Orthophosphate (R01968, EC 3.1.3.5, 3.1.3.89). Catalysed by 5'-nucleotidase: NT5C2, NT5M, NT5C1A, NT5C1B, 130368052; 5'-deoxynucleotidase: HDDC2 (130362281).
* Guanine => GMP. GMP + Diphosphate <=> Guanine + 5-Phospho-alpha-D-ribose 1-diphosphate (R01229, EC 2.4.2.8). Catalysed by hypoxanthine phosphoribosyltransferase: HPRT1.
* UMP => Uridine. UMP + H2O <=> Uridine + Orthophosphate (R00963, EC 3.1.3.5). Catalysed by 5'-nucleotidase: NT5C2, NT5M, NT5C1A, NT5C1B, 130368052.
* Uridine => UMP. ATP + Uridine <=> ADP + UMP (R00964, EC 2.7.1.48). Catalysed by uridine kinase: UCK2 (130275540), UCK1 (130290659), UCKL1 (130296343), 130340997.
* Uridine => UMP. GTP + Uridine <=> GDP + UMP (R00968, EC 2.7.1.48). Catalysed by uridine kinase: UCK2, UCK1, UCKL1, 130340997.
* Uridine <=> Uracil. Uridine + Orthophosphate <=> Uracil + alpha-D-Ribose 1-phosphate (R01876, EC 2.4.2.3). Catalysed by uridine phosphorylase: UPP1 (130273442), UPP2 (130284269).
* CMP => Cytidine. CMP + H2O <=> Cytidine + Orthophosphate (R00511, EC 3.1.3.5). Catalysed by 5'-nucleotidase: NT5C2, NT5M, NT5C1A, NT5C1B, 130368052.
* Cytidine => CMP. ATP + Cytidine <=> ADP + CMP (R00513, EC 2.7.1.48). Catalysed by uridine kinase: UCK2, UCK1, UCKL1, 130340997.
* CMP <=> CDP. ATP + CMP <=> ADP + CDP (R00512, EC 2.7.4.14). Catalysed by UMP-CMP kinase: CMPK1.
* Cytidine => CMP. GTP + Cytidine <=> GDP + CMP (R00517, EC 2.7.1.48). Catalysed by uridine kinase: UCK2, UCK1, UCKL1, 130340997.
* dUMP => dUDP. ATP + dUMP <=> ADP + dUDP (R02098, EC 2.7.4.9). Catalysed by dTMP kinase: DTYMK.
* dUMP => Deoxyuridine. dUMP + H2O <=> Deoxyuridine + Orthophosphate (R02102, EC 3.1.3.5, 3.1.3.89). Catalysed by 5'-nucleotidase: NT5C2, NT5M, NT5C1A, NT5C1B, 130368052; 5'-deoxynucleotidase: HDDC2.
* dCMP => Deoxycytidine. dCMP + H2O <=> Deoxycytidine + Orthophosphate (R01664, EC 3.1.3.5, 3.1.3.89). Catalysed by 5'-nucleotidase: NT5C2, NT5M, NT5C1A, NT5C1B, 130368052; 5'-deoxynucleotidase: HDDC2.
* Deoxycytidine => dCMP. ATP + Deoxycytidine <=> ADP + dCMP (R01666, EC 2.7.1.74). Catalysed by deoxycitidine/deoxyadenosine/deoxyguanosine kinase: 130282845, DCK.
* dCMP <=> dCDP. ATP + dCMP <=> ADP + dCDP (R01665, EC 2.7.4.14). Catalysed by UMP-CMP kinase: CMPK1.
* dTMP => Thymidine. dTMP + H2O <=> Thymidine + Orthophosphate (R01569, EC 3.1.3.5, 3.1.3.89). Catalysed by 5'-nucleotidase: NT5C2, NT5M, NT5C1A, NT5C1B, 130368052; 5'-deoxynucleotidase: HDDC2.
* Adenosine <=> AMP. ATP + Adenosine <=> ADP + AMP (R00185, EC 2.7.1.20). Catalysed by adenosine kinase: ADK (130282722).
* Xanthine => Xanthosine 5'-phosphate. Xanthosine 5'-phosphate + Diphosphate <=> Xanthine + 5-Phospho-alpha-D-ribose 1-diphosphate (R02142, EC 2.4.2.8). Catalysed by hypoxanthine phosphoribosyltransferase: HPRT1.
* Xanthosine 5'-phosphate => Xanthosine. Xanthosine 5'-phosphate + H2O <=> Xanthosine + Orthophosphate (R02719, EC 3.1.3.5). Catalysed by 5'-nucleotidase: NT5C2, NT5M, NT5C1A, NT5C1B, 130368052.
* XTP => Xanthosine 5'-phosphate. XTP + H2O <=> Xanthosine 5'-phosphate + Diphosphate (R02720, EC 3.6.1.66). Catalysed by XTP/dITP diphosphohydrolase: ITPA (130275371).
* dIDP <=> dITP. ATP + dIDP <=> ADP + dITP (R03530, EC 2.7.4.6). Catalysed by nucleoside-diphosphate kinase: NME3, 130284605, NME7.
* dITP => 2'-Deoxyinosine 5'-phosphate. dITP + H2O <=> 2'-Deoxyinosine 5'-phosphate + Diphosphate (R03531, EC 3.6.1.66). Catalysed by XTP/dITP diphosphohydrolase: ITPA.
* 2'-Deoxyinosine 5'-phosphate => Deoxyinosine. 2'-Deoxyinosine 5'-phosphate + H2O <=> Deoxyinosine + Orthophosphate (R12958, EC 3.1.3.5, 3.1.3.89). Catalysed by 5'-nucleotidase: NT5C2, NT5M, NT5C1A, NT5C1B, 130368052; 5'-deoxynucleotidase: HDDC2.
* IDP <=> ITP. ATP + IDP <=> ADP + ITP (R00722, EC 2.7.4.6). Catalysed by nucleoside-diphosphate kinase: NME3, 130284605, NME7.
* IDP => IMP. IDP + H2O <=> IMP + Orthophosphate (R00961, EC 3.6.1.6). Catalysed by soluble calcium-activated nucleotidase 1: CANT1; ectonucleoside triphosphate diphosphohydrolase 4: ENTPD4.
* dAMP <=> dADP. ATP + dAMP <=> ADP + dADP (R01547, EC 2.7.4.3). Catalysed by adenylate kinase: AK6.
* dAMP => Deoxyadenosine. dAMP + H2O <=> Deoxyadenosine + Orthophosphate (R02088, EC 3.1.3.5, 3.1.3.89). Catalysed by 5'-nucleotidase: NT5C2, NT5M, NT5C1A, NT5C1B, 130368052; 5'-deoxynucleotidase: HDDC2.
* Deoxyadenosine => dAMP. ATP + Deoxyadenosine <=> ADP + dAMP (R02089, EC 2.7.1.76). Catalysed by deoxycitidine/deoxyadenosine/deoxyguanosine kinase: 130282845, DCK.

This pathway is Nucleotide metabolism - Hyla sarda (Sardinian treefrog).
KEGG pathway hsq01232
Class: Pathway map

Modules complete in this genome:
* Adenine ribonucleotide biosynthesis, IMP => ADP,ATP (M00049)
* Pyrimidine ribonucleotide biosynthesis, UMP => UDP/UTP,CDP/CTP (M00052)
* Deoxyribonucleotide biosynthesis, ADP/GDP/CDP/UDP => dATP/dGTP/dCTP/dUTP (M00053)
